1496.5909.PATRIC.KEGGprot.bhi (csbl/cdifficile_diet_interactions): Glyoxylate and dicarboxylate metabolism
Organism: an organism or community that the file does not name
9 reactions and 18 genes.
The model file names no subsystems; reactions are grouped by the subsystem or pathway that their identifiers have in BiGG, VMH, KEGG or MetaCyc, so a group may be only a fragment of its pathway.
The model names genes by KEGG entries, such as bbar:RHAL1_03023. These are probably homologs, not this organism's own genes.

1. Oxalate Decarboxylase (rxn34248_c), EC 4.1.1.2
   Oxalate + H+ → Formate + CO2  (cytosol)
   Genes: bbar:RHAL1_03023

2. Nad+ Oxidoreductase (rxn33328_c), EC 1.17.1.9, 1.2.1.2
   NAD + Formate → NADH + CO2  (cytosol)
   Genes: colw:A3Q33_18170 or chv:CHELV3228_0140 or laqu:R2C4_16760 or tos:Theos_1375 or soh:D1869_01445

3. Aminomethyltransferase (rxn19763_c), EC 1.4.4.2, 1.8.1.4, 2.1.2.10
   Tetrahydrofolate + NAD + Glycine ⇌ 5-10-Methylenetetrahydrofolate + NADH + CO2 + NH3  (cytosol)
   Genes: cdf:CD630_07290 or cdc:CD196_0669 or cdc:CD196_0040 or cdc:CD196_1580 or cdc:CD196_1581

4. Phosphoglycolate Phosphatase, Glyoxysomal (rxn35247_c), EC 3.1.3.18
   2-Phosphoglycolate + H2O → Phosphate + Glycolate  (cytosol)
   Genes: cdc:CD196_3397 or cdc:CD196_2412

5. (S)-2-Hydroxy-Acid Oxidase (rxn34231_c), EC 1.1.3.15
   O2 + Glycolate → Glyoxalate + H2O2  (cytosol)
   Genes: bts:Btus_1991 or cdf:CD630_11730

6. 2-Keto-4-Hydroxyglutaric Aldolase (rxn18964_c), EC 4.1.3.16, 4.1.3.42
   4-Hydroxy-2-oxoglutarate ⇌ Pyruvate + Glyoxalate  (cytosol)
   Genes: cdc:CD196_3441

7. (R)-Glycerate:NADP+ oxidoreductase (rxn01281_c), EC 1.1.1.60
   Glycerate + NADP ⇌ NADPH + H+ + Tartronate semialdehyde  (cytosol)
   Genes: cdc:CD196_2655

8. 2-Hydroxy-3-Oxopropionate Reductase (rxn34233_c), EC 1.1.1.60
   NAD + Glycerate ⇌ NADH + H+ + Tartronate semialdehyde  (cytosol)
   Genes: cdc:CD196_2655

9. CAT (rxn31381_c), EC 1.11.1.21, 1.11.1.6
   2 H2O2 → 2 H2O + O2  (cytosol)
   Genes: rsa:RSal33209_0845

Genes: bbar:RHAL1_03023, cdf:CD630_07290, cdc:CD196_0669, cdc:CD196_0040, cdc:CD196_1580, cdc:CD196_1581, colw:A3Q33_18170, chv:CHELV3228_0140, laqu:R2C4_16760, tos:Theos_1375, soh:D1869_01445, cdc:CD196_3397, cdc:CD196_2412, cdc:CD196_2655, bts:Btus_1991, cdf:CD630_11730, cdc:CD196_3441, rsa:RSal33209_0845